Porphyrin and chlorophyll metabolism in Sporocytophaga myxococcoides
Subsystem of 153721.0 (lanl/friendlyNets), a genome-scale metabolic model of Sporocytophaga myxococcoides. It holds 24 reactions and 14 genes.
The model file names no subsystems; reactions are grouped by the subsystem or pathway that their identifiers have in BiGG, VMH, KEGG or MetaCyc, so a group may be only a fragment of its pathway.

1. Uroporphyrinogen I carboxy-lyase (rxn03384_c0), EC 4.1.1.37
   UroporphyrinogenI + 4 H+ -> CoproporphyrinogenI + 4 CO2  (cytosol)
   Genes: GAL82811.1

2. ATP:cob(I)yrinic acid-a,c-diamide Cobeta-adenosyltransferase (rxn03535_c0), EC 2.5.1.17
   Cob(I)yrinate diamide + ATP + H+ -> Triphosphate + Adenosyl cobyrinate diamide  (cytosol)
   Genes: GAL85225.1

3. 5-aminolevulinate hydro-lyase (adding 5-aminolevulinate and cyclizing; porphobilinogen-forming) (rxn00029_c0), EC 4.2.1.24
   2 5-Aminolevulinate -> 2 H2O + H+ + Porphobilinogen  (cytosol)
   Genes: GAL84029.1

4. porphobilinogen:(4-[2-carboxyethyl]-3-[carboxymethyl]pyrrol-2-yl)methyltransferase (hydrolysing) (rxn00060_c0), EC 2.5.1.61, 4.3.1.8
   4 Porphobilinogen + H2O -> Hydroxymethylbilane + 4 NH3  (cytosol)
   Genes: GAL83838.1

5. Hydroxymethylbilane hydro-lyase(cyclizing) (rxn02264_c0), EC 4.2.1.75
   Hydroxymethylbilane <-> UroporphyrinogenIII + H2O  (cytosol)
   Genes: GAL83706.1

6. Uroporphyrinogen-III carboxy-lyase (rxn02288_c0), EC 4.1.1.37
   4 H+ + UroporphyrinogenIII -> 4 CO2 + CoproporphyrinogenIII  (cytosol)
   Genes: GAL82811.1

7. coproporphyrinogen-III:S-adenosyl-L-methionine oxidoreductase(decarboxylating) (rxn04704_c0), EC 1.3.98.3, 1.3.99.22
   CoproporphyrinogenIII + 2 S-Adenosyl-L-methionine -> ProtoporphyrinogenIX + 2 5'-Deoxyadenosine + 2 CO2 + 2 L-Methionine  (cytosol)
   Genes: GAL85922.1

8. Protoporphyrinogen-IX:oxygen oxidoreductase (rxn02304_c0), EC 1.3.3.4
   3 O2 + 2 ProtoporphyrinogenIX -> 2 Protoporphyrin + 6 H2O  (cytosol)
   Genes: GAL86269.1

9. protoheme ferro-lyase (protoporphyrin-forming) (rxn00224_c0), EC 4.99.1.1
   Protoporphyrin + Fe2+ <-> Heme + 2 H+  (cytosol)
   Genes: GAL83884.1

10. protoheme IX farnesyltransferase (rxn05120_c0), EC 2.5.1.-
   Heme + H2O + Farnesyldiphosphate -> hemeO + PPi + H+  (cytosol)
   Genes: GAL87514.1

11. protoporphyrinogen oxidase (rxn20627_c0), EC 1.3.3.4
   3 O2 + ProtoporphyrinogenIX <-> 3 H2O2 + Protoporphyrin  (cytosol)
   Genes: GAL86269.1

12. Coproporphyrinogen:oxygen oxidoreductase(decarboxylating) (rxn02303_c0), EC 1.3.3.3
   O2 + 2 H+ + CoproporphyrinogenIII -> 2 H2O + 2 CO2 + ProtoporphyrinogenIX  (cytosol)
   Genes: GAL87690.1

13. S-Adenosyl-L-methionine:uroporphyrin-III C-methyltransferase (rxn02774_c0), EC 1.3.1.76
   Precorrin 2 + NAD <-> Sirohydrochlorin + NADH + 2 H+  (cytosol)
   Genes: GAL86474.1

14. S-Adenosyl-L-methionine:uroporphyrin-III C-methyltransferase (rxn02056_c0), EC 4.99.1.4
   Siroheme + 2 H+ <-> Sirohydrochlorin + Fe2+  (cytosol)
   Genes: GAL86474.1

15. (S)-4-Amino-5-oxopentanoate 4,5-aminomutase (rxn01629_c0), EC 5.4.3.8
   5-Aminolevulinate <-> L-Glutamate1-semialdehyde  (cytosol)
   Genes: GAL85091.1

16. L-glutamate-semialdehyde: NADP+ oxidoreductase(L-glutamyl-tRNA(Glu)-forming) (rxn06591_c0), EC 1.2.1.70
   NADPH + H+ + L-Glutamyl-tRNA-Glu <-> NADP + L-Glutamate1-semialdehyde + tRNA-Glu  (cytosol)
   Genes: GAL87554.1

17. L-Glutamate:tRNA(Glu) ligase (AMP-forming) (rxn06937_c0), EC 6.1.1.17, 6.1.1.24
   tRNA-Glu + ATP + L-Glutamate -> L-Glutamyl-tRNA-Glu + PPi + AMP + H+  (cytosol)
   Genes: GAL84808.1 or GAL84808.1

18. ATP:cobinamide Cobeta-adenosyltransferase (rxn05029_c0), EC 2.5.1.17
   Cobinamide + ATP + H+ -> Adenosyl cobinamide + Triphosphate  (cytosol)
   Genes: GAL85225.1

19. rxn04413 (rxn04413_c0), EC 2.7.1.156
   GTP + Adenosyl cobinamide -> GDP + H+ + Adenosyl cobinamide phosphate  (cytosol)

20. Adenosyl cobinamide phosphate guanyltransferase (rxn03537_c0), EC 2.7.7.62
   Adenosyl cobinamide phosphate + GTP -> Adenosylcobinamide-GDP + PPi + H+  (cytosol)

21. Adenosylcobalamin 5'-phosphate synthase (rxn03538_c0), EC 2.7.8.26
   alpha-Ribazole + Adenosylcobinamide-GDP -> H+ + GMP + Calomide  (cytosol)

22. ATP:cob(I)alamin Co-beta-adenosyltransferase (rxn01084_c0), EC 2.5.1.17
   Cbl + ATP -> Calomide + Triphosphate  (cytosol)
   Genes: GAL85225.1

23. Nicotinate-nucleotide:dimethylbenzimidazole phospho-D-ribosyltransferase (rxn02897_c0), EC 2.4.2.21
   Nicotinate ribonucleotide + Dimethylbenzimidazole -> H+ + Niacin + alpha-Ribazole 5'-phosphate  (cytosol)

24. alpha-ribazole 5-phosphate phosphatase (rxn03150_c0), EC 3.1.3.73
   alpha-Ribazole 5'-phosphate + H2O -> alpha-Ribazole + Phosphate  (cytosol)